# Nitrogen cycle - Mannheimia haemolytica 89010807N
KEGG pathway mhaq01310
Organism: Mannheimia haemolytica 89010807N (Prokaryotes > Bacteria > other Gammaproteobacteria > Mannheimia)
The steps and any description are KEGG's general ones. This genome's genes are matched to them by orthology.
Class: Pathway map

Dissimilatory nitrate reduction, nitrate => ammonia (module M00530, partly present):
(1) Nitrate => Nitrite. Nitrite + Acceptor + H2O <=> Nitrate + Reduced acceptor (R00798, EC 1.7.99.-). Catalysed by nitrate reductase (cytochrome): WC39_12170; nitrate reductase (cytochrome), electron transfer subunit: WC39_12155. Alternatively: 2 Ferrocytochrome + Nitrate <=> 2 Ferricytochrome + Nitrite + H2O (R03071, EC 1.9.6.1). Catalysed by nitrate reductase (cytochrome): WC39_12170.
(2) Nitrite => Ammonia. Ammonia + 2 H2O + 6 Ferricytochrome c <=> Nitrite + 6 Ferrocytochrome c + 6 H+ (R05712, EC 1.7.2.2). Catalysed by nitrite reductase (cytochrome c-552): nrfA (WC39_11060).
